AGORA2 Leclercia adecarboxylata KY2: Pyruvate metabolism
Organism: Leclercia adecarboxylata KY2
23 reactions and 33 genes.
Reactions are grouped by the subsystem they have in other AGORA2 strains.

1. aldehyde dehydrogenase (aminoacetaldehyde, nad[c]), EC 1.2.1.3
   Aminoacetaldehyde + H2O + NAD+ <=> Glycine + 2 H+ + NADH  (cytoplasm)
   Genes: RP28_RS15760 or RP28_RS11545

2. 2-Oxogluterate synthase, EC 1.2.4.2, 1.8.1.4, 2.3.1.61
   CO2 + NADH + Succinyl-CoA => 2-Oxoglutarate + CoA + NAD+  (cytoplasm)
   Genes: RP28_RS05110 or RP28_RS05115

3. alcohol dehydrogenase (glycerol), EC 1.1.1.1
   D-Glyceraldehyde + H+ + NADH <=> Glycerol + NAD+  (cytoplasm)
   Genes: RP28_RS02045 or RP28_RS17275 or RP28_RS01115 or RP28_RS12290 or RP28_RS01270 or RP28_RS02470

4. Lactaldehyde Dehydrogenase, EC 1.2.1.22
   H2O + (S)-lactaldehyde + NAD+ => 2 H+ + L-lactate + NADH  (cytoplasm)
   Genes: RP28_RS09330 or RP28_RS20205 or RP28_RS00935

5. L-Lactate dehydrogenase, irreversible
   2 Ferricytochrome c + L-lactate => 2 Ferrocytochrome C + 2 H+ + Pyruvate  (cytoplasm)
   Genes: RP28_RS09395

6. D-Lactate Dehydrogenase, EC 1.1.1.28
   D-lactate + NAD+ <=> H+ + NADH + Pyruvate  (cytoplasm)
   Genes: RP28_RS00780 or RP28_RS14395

7. pyruvate formate lyase, EC 2.3.1.54
   CoA + Pyruvate => Acetyl-CoA + Formate  (cytoplasm)
   Genes: RP28_RS23050 or RP28_RS05940 or RP28_RS07465 or RP28_RS05945 or RP28_RS23045

8. acetaldehyde dehydrogenase (acetylating), EC 1.2.1.10
   Acetaldehyde + CoA + NAD+ <=> Acetyl-CoA + H+ + NADH  (cytoplasm)
   Genes: RP28_RS12290

9. Acetyl-CoA:carbon-dioxide ligase (ADP-forming), EC 6.4.1.2
   Acetyl-CoA + Carboxybiotin-carboxyl-carrier protein => Holocarboxylase (biotin covalent bound to Lys residue of apoC) + Malonyl-CoA  (cytoplasm)
   Genes: RP28_RS10220 and RP28_RS13675

10. Pyruvate-flavodoxin oxidoreductase (EC 1.2.7.-), EC 1.2.7.1
   Acetyl-CoA + CO2 + Reduced ferredoxin <=> CoA + Oxidized ferredoxin + H+ + Pyruvate  (cytoplasm)
   Genes: RP28_RS00765

11. pyruvate oxidase, EC 1.2.2.2
   H2O + Pyruvate + Ubiquinone-8 => Acetate + CO2 + Ubiquinol-8  (cytoplasm)
   Genes: RP28_RS06090

12. acetate kinase, EC 2.7.2.1
   Acetate + ATP <=> Acetyl phosphate + ADP  (cytoplasm)
   Genes: RP28_RS13770

13. acylphosphatase (2), EC 3.6.1.7
   Acetyl phosphate + H2O => Acetate + H+ + phosphate  (cytoplasm)
   Genes: RP28_RS05625

14. phosphotransacetylase, EC 2.3.1.8
   Acetyl-CoA + phosphate <=> Acetyl phosphate + CoA  (cytoplasm)
   Genes: RP28_RS13765

15. pyruvate decarboxylase, EC 4.1.1.1
   H+ + Pyruvate => Acetaldehyde + CO2  (cytoplasm)
   Genes: RP28_RS22610

16. L-Lactate dehydrogenase (ubiquinone), EC 1.1.2.3
   L-lactate + Ubiquinone-8 => Pyruvate + Ubiquinol-8  (cytoplasm)
   Genes: RP28_RS09395

17. L-Lactate dehydrogenase (menaquinone), EC 1.1.2.3
   L-lactate + Menaquinone 8 => Menaquinol 8 + Pyruvate  (cytoplasm)
   Genes: RP28_RS09395

18. Malic Enzyme (NADP), EC 1.1.1.40
   L-malate + NADP+ => CO2 + NADPH + Pyruvate  (cytoplasm)
   Genes: RP28_RS06910

19. Methylglyoxal Synthase, EC 4.2.3.3
   Dihydroxyacetone phosphate => methylglyoxal + phosphate  (cytoplasm)
   Genes: RP28_RS05660

20. Lactoylglutathione Lyase, EC 4.4.1.5
   Reduced glutathione + methylglyoxal => (R)-S-lactoylglutathionate(1-)  (cytoplasm)
   Genes: RP28_RS04165

21. Hydroxyacylglutathione Hydrolase, EC 3.1.2.6
   H2O + (R)-S-lactoylglutathionate(1-) => Reduced glutathione + H+ + D-lactate  (cytoplasm)
   Genes: RP28_RS19765

22. D-Lactate dehydrogenase irreversible, EC 1.1.2.4, 1.1.2.5
   2 Ferricytochrome c + D-lactate => 2 Ferrocytochrome C + 2 H+ + Pyruvate  (cytoplasm)
   Genes: RP28_RS00780 or RP28_RS14395

23. D-lactate dehydrogenase, EC 1.1.2.4
   D-lactate + Ubiquinone-8 => Pyruvate + Ubiquinol-8  (cytoplasm)
   Genes: RP28_RS14395 or RP28_RS00780